Exchange and demand reactions in an organism or community that the file does not name
Subsystem of SRR9206125.asm1 (Gibbons-Lab/2021_microbiome_course_data), a genome-scale metabolic model of an organism or community that the file does not name. It holds 191 reactions.

Boundary reactions, cytosol, leaves the system: 2-Octaprenyl-6-hydroxyphenol; 4-Hydroxy-benzyl alcohol.
Boundary reactions, extracellular space, both ways: (S)-Propane-1,2-diol; 1,4-alpha-D-glucan; N 2 methyl 3 5 dinitrophenyl 4 methyl 3 5 dinitroaniline; 2 methylpropanoic acid; D-Glycerate 2-phosphate; N N bis 3 5 dinitrotolyl amine; 3 AMP; 3 CMP; Guanosine 3 phosphate; 3 methylbutanoic acid; 3-Phospho-D-glycerate; 3 UMP; 4-Aminobutanoate; 4-Aminobutanal; 4-Aminobenzoate; Trans 4 Hydroxy L proline; L-alanine-L-glutamate; Alpha L Arabinan; D-Arabitol; Acetaldehyde; N-Acetyl-D-glucosamine; N-Acetyl-L-glutamate; N-Acetyl-D-mannosamine; R Acetoin; 2-Oxoglutarate; D-Alanine; L-Alanine; Alginate 5 units of D mannuronate completelly acetylated; Allantoin; N-Acetyl-D-glucosamine(anhydrous)N-Acetylmuramic acid; L-Arabinose; Alpha-L-Arabinan (3 subunits); Arbutin 6-phosphate; Arbutin; L-Arginine; L-Asparagine; L-Aspartate; Benzoate; Calcium; L-Carnosine; Cellobiose; Choline; Citrate; Chloride; CO2; Co2+; Copper; L-Cysteine; Deoxyadenosine; Decanoate (n-C10:0); Deoxycytidine; Deoxyguanosine; Dihydroxyacetone; Deoxyinosine; Deoxyuridine; Enterochelin; Ethanolamine; D-Fructose 6-phosphate; Formaldehyde; Fe2+; Iron (Fe3+); Fe(III)dicitrate; Ferrypyoverdine P putida KT2440 specific; Fe-enterobactin; Folate; Formate; D-Fructose; Sn-Glycero-3-phosphocholine; Glycerophosphoglycerol; Glycerophosphoserine; D-Glucose 6-phosphate; Beta D-Galactose; D-Galactose; Galactitol; D-Galacturonate; D-Glucosamine 6-phosphate; D-Glucosamine; Glycolaldehyde; D-Glucose; D-Glucarate; D-Glucuronate; L-Glutamine; L-Glutamate; Beta-1,3/1,4-glucan (Barley, n=4, Glc beta1->3,4 Glc); Beta-1,3/1,4-glucan (Barley, n=6, Glc beta1->3,4 Glc); Glycine; D-Glyceraldehyde; Glycine betaine; Glycerol 3-phosphate; Glycerol; Reduced glutathione; Guanine; Hydrogen peroxide; H2O; Hydrogen sulfide; H+; L-Histidine; Hexanoate (n-C6:0); Isobutanol; L-Isoleucine; Indole; Myo-Inositol; Inosine; Iron bound extracellular staphyloferrin A; Iron bound extracellular staphyloferrin B; Potassium; L-Lactate; Lactose; L-Leucine; Laminaribiose; L-Lysine; L-Lyxose; M-Xylene; L-Malate; Maltose; D-Mannose 6-phosphate; D-Mannose; Mannotriose (beta-1,4); Melibiose; Methanol; D-Methionine; L-Methionine; L Methionine S oxide; Magnesium; Manganese; D-Mannitol; Molybdate; Methanesulfonate; Nitrous oxide; Ammonium; Nitrite; Nitrate; Nitric oxide; O2; Octadecenoate (n-C18:1); Octanoate (n-C8:0); Oxalate; P-methyltoluene; Phenylacetaldehyde; Phenylethyl alcohol; Phenethylamine; Pentanesulfonate; Phosphoenolpyruvate; L-Phenylalanine; Protoheme; Phosphate; Propanoyl phosphate; Phosphonate; L-Proline; L-Prolinylglycine.
Boundary reactions, extracellular space, both ways: O-Phospho-L-serine; Putrescine; Pyoverdine P putida specific; Raffinose; L-Rhamnose; Salmochelin-S4; Salmochelin-S4-Fe-III; D-Sorbitol; D-Serine; L-Serine; Sulfate; Spermidine; Staphyloferrin A; Staphyloferrin B; Sucrose; D-tartrate; Thiamin; L-Threonine; L-Threonine O-3-phosphate; Thymine; Thymidine; 2 4 6 Trinitrotoluene; Toluene; Trehalose; L-Tryptophan; Thiosulfate; Trithionate; L-Tyrosine; Undecaprenyl diphosphate; Undecaprenyl phosphate; UDPglucose; Uracil; L-Valine; Xanthosine; Xylotriose; D-Xylose; Xylan (4 backbone units, 1 glcur side chain); Xylobiose; Zinc.